Porphyrin and chlorophyll metabolism in an organism or community that the file does not name
Subsystem of bin_45 (hariszaf/microbetag), a genome-scale metabolic model of an organism or community that the file does not name. It holds 14 reactions and 2 genes.
The model file names no subsystems; reactions are grouped by the subsystem or pathway that their identifiers have in BiGG, VMH, KEGG or MetaCyc, so a group may be only a fragment of its pathway.

1. L-Glutamate:tRNA(Glu) ligase (AMP-forming), EC 6.1.1.17, 6.1.1.24
   L-Glutamate + tRNA-Glu + ATP => L-Glutamyl-tRNA-Glu + PPi + AMP + H+  (cytosol)
   Genes: bin_45.peg.591

2. protoheme IX farnesyltransferase, EC 2.5.1.-
   Heme + H2O + Farnesyldiphosphate => hemeO + PPi + H+  (cytosol)
   Genes: bin_45.peg.520

3. 5-aminolevulinate hydro-lyase (adding 5-aminolevulinate and cyclizing; porphobilinogen-forming), EC 4.2.1.24
   2 5-Aminolevulinate => 2 H2O + H+ + Porphobilinogen  (cytosol)

4. porphobilinogen:(4-[2-carboxyethyl]-3-[carboxymethyl]pyrrol-2-yl)methyltransferase (hydrolysing), EC 2.5.1.61, 4.3.1.8
   4 Porphobilinogen + H2O => Hydroxymethylbilane + 4 NH3  (cytosol)

5. Hydroxymethylbilane hydro-lyase(cyclizing), EC 4.2.1.75
   Hydroxymethylbilane => UroporphyrinogenIII + H2O  (cytosol)

6. S-Adenosyl-L-methionine:uroporphyrin-III C-methyltransferase, EC 2.1.1.107
   2 S-Adenosyl-L-methionine + UroporphyrinogenIII => 2 S-Adenosyl-homocysteine + H+ + Precorrin 2  (cytosol)

7. S-Adenosyl-L-methionine:uroporphyrin-III C-methyltransferase, EC 1.3.1.76
   Precorrin 2 + NAD => Sirohydrochlorin + NADH + 2 H+  (cytosol)

8. S-Adenosyl-L-methionine:uroporphyrin-III C-methyltransferase, EC 4.99.1.4
   Sirohydrochlorin + Fe2+ => 2 H+ + Siroheme  (cytosol)

9. ATP:cobinamide Cobeta-adenosyltransferase, EC 2.5.1.17
   ATP + H+ + Cobinamide => Triphosphate + Adenosyl cobinamide  (cytosol)

10. rxn04413, EC 2.7.1.156
   Adenosyl cobinamide + GTP => GDP + H+ + Adenosyl cobinamide phosphate  (cytosol)

11. Adenosyl cobinamide phosphate guanyltransferase, EC 2.7.7.62
   Adenosyl cobinamide phosphate + GTP => Adenosylcobinamide-GDP + PPi + H+  (cytosol)

12. Adenosylcobalamin 5'-phosphate synthase, EC 2.7.8.26
   alpha-Ribazole + Adenosylcobinamide-GDP => GMP + H+ + Calomide  (cytosol)

13. Nicotinate-nucleotide:dimethylbenzimidazole phospho-D-ribosyltransferase, EC 2.4.2.21
   Nicotinate ribonucleotide + Dimethylbenzimidazole => H+ + Niacin + alpha-Ribazole 5'-phosphate  (cytosol)

14. alpha-ribazole 5-phosphate phosphatase, EC 3.1.3.73
   alpha-Ribazole 5'-phosphate + H2O => alpha-Ribazole + Phosphate  (cytosol)

Genes: bin_45.peg.591, bin_45.peg.520